KBase model GCF_000178835.2: genome-scale metabolic model of Cellulosilyticum lentocellum DSM 5427

The model has 1100 reactions, 1004 metabolites and 780 genes. Metabolites by compartment: cytosol 896, extracellular space 108.
The model file names no subsystems; reactions are grouped by the subsystem or pathway that their identifiers have in BiGG, VMH, KEGG or MetaCyc, so a group may be only a fragment of its pathway.

Subsystems (reactions, genes):
- Reactions with no subsystem: 214, 198
- Exchange and demand reactions: 111, 0
- Glycerophospholipid metabolism: 81, 14
- Pyrimidine metabolism: 62, 46
- Transport: 59, 66
- Purine metabolism: 52, 47
- Transport, Inner Membrane: 42, 86
- Porphyrin and chlorophyll metabolism: 25, 17
- Fatty acid biosynthesis: 20, 14
- Glycolysis / Gluconeogenesis: 19, 28
- Phenylalanine, tyrosine and tryptophan biosynthesis: 19, 21
- Arginine and proline metabolism: 18, 14
- Glycine, serine and threonine metabolism: 16, 25
- Alanine, aspartate and glutamate metabolism: 14, 24
- Amino sugar and nucleotide sugar metabolism: 14, 19
- Nicotinate and nicotinamide metabolism: 14, 13
- Cysteine and methionine metabolism: 14, 17
- Pentose and glucuronate interconversions: 13, 10
- Starch and sucrose metabolism: 12, 14
- Terpenoid backbone biosynthesis: 12, 10
- Pentose phosphate pathway: 12, 13
- Ubiquinone and other terpenoid-quinone biosynthesis: 12, 8
- Pantothenate and CoA biosynthesis: 11, 8
- Histidine metabolism: 11, 12
- Pyruvate metabolism: 10, 15
- Inorganic Ion Transport and Metabolism: 9, 21
- Riboflavin metabolism: 9, 6
- Lysine biosynthesis: 9, 8
- Galactose metabolism: 9, 16
- Valine, leucine and isoleucine biosynthesis: 8, 7
- Glyoxylate and dicarboxylate metabolism: 8, 11
- Peptidoglycan biosynthesis: 7, 5
- Alternate Carbon Metabolism: 7, 10
- Vitamin B6 metabolism: 7, 6
- Thiamine metabolism: 7, 5
- One carbon pool by folate: 7, 5
- Folate biosynthesis: 7, 3
- Cofactor and Prosthetic Group Biosynthesis: 5, 6
- Propanoate metabolism: 5, 8
- Fructose and mannose metabolism: 4, 4
- Streptomycin biosynthesis: 4, 4
- Lysine degradation: 4, 3
- Oxidative Phosphorylation: 4, 3
- Nitrogen metabolism: 4, 5
- Glutathione metabolism: 3, 6
- Methane metabolism: 3, 4
- Transport, extracellular: 3, 3
- Phenylalanine metabolism: 3, 7
- Sulfur metabolism: 3, 2
- Valine, leucine and isoleucine degradation: 3, 1
- Butanoate metabolism: 3, 4
- D-Glutamine and D-glutamate metabolism: 3, 3
- Citrate cycle (TCA cycle): 3, 3
- Glycerolipid metabolism: 3, 7
- Biosynthesis of siderophore group nonribosomal peptides: 2, 2
- Cysteine Metabolism: 2, 4
- Taurine and hypotaurine metabolism: 2, 2
- Transport, Vacuolar: 2, 1
- Carbon fixation in photosynthetic organisms: 2, 3
- adenosylcobalamin biosynthesis II (aerobic): 2, 1
- D-Alanine metabolism: 2, 3
- long-chain fatty acid activation: 2, 2
- beta-Alanine metabolism: 2, 2
- superpathway of chorismate metabolism: 2, 0
- Ascorbate and aldarate metabolism: 2, 0
- S-adenosyl-L-methionine cycle I: 1, 1
- (aminomethyl)phosphonate degradation: 1, 1
- Methionine Metabolism: 1, 1
- spermine and spermidine degradation I: 1, 1
- Purine and Pyrimidine Biosynthesis: 1, 2
- poly(ribitol phosphate) wall teichoic acid biosynthesis I (B. subtilis): 1, 1
- Teichoic acid biosynthesis: 1, 2
- superpathway of phospholipid biosynthesis I (bacteria): 1, 3
- Peptidoglycan Metabolism: 1, 1
- Naphthalene degradation: 1, 1
- superoxide radicals degradation: 1, 2
- rubber biosynthesis: 1, 2
- molybdenum cofactor biosynthesis: 1, 1
- ATP biosynthesis: 1, 5
- Biotin metabolism: 1, 1
- Carbohydrates and related molecules: 1, 1
- superpathway of methylglyoxal degradation: 1, 1
- aerobic respiration I (cytochrome c): 1, 2
- ophiobolin F biosynthesis: 1, 2
- enterobacterial common antigen biosynthesis: 1, 1
- Quinone Biosynthesis: 1, 2
- Benzoate degradation: 1, 1
- Channel-type facilitator: 1, 6
- Nucleotide Metabolism: 1, 1
- arsenic detoxification (mammals): 1, 1
- Aminobenzoate degradation: 1, 1
- superpathway of histidine, purine, and pyrimidine biosynthesis: 1, 2
- sedoheptulose bisphosphate bypass: 1, 2
- Fatty acid activation: 1, 2
- L-leucine degradation I: 1, 0
- C5-Branched dibasic acid metabolism: 1, 0
- L-lysine biosynthesis I: 1, 0
- Fatty acid synthesis: 1, 0
- L-isoleucine degradation I: 1, 0
- Citric Acid Cycle: 1, 0
- Valine, leucine, and isoleucine metabolism: 1, 0
- trehalose biosynthesis I: 1, 0

Biomass reaction GramPositiveBiomass auto biomass: 41.2914 ATP + 0.00793966 NAD + 0.00793966 NADP + 0.00793966 CoA + 0.00793966 FAD + 0.00793966 Pyridoxal phosphate + 0.00793966 S-Adenosyl-L-methionine + 0.261005 L-Glutamate + 0.00793966 Heme + 0.00793966 Mn2+ + 0.409331 Glycine + 0.00793966 Zn2+ + 0.267561 L-Alanine + 0.0424026 GTP + 0.323695 L-Lysine + 0.148326 L-Aspartate + 0.00793966 GSH + 0.00793966 Sulfate + 0.193398 L-Arginine + 0.0261242 CTP + 0.261005 L-Glutamine + 0.216753 L-Serine + 0.00793966 TPP + 0.00793966 Cu2+ + 0.113498 L-Methionine + 0.0282247 UTP + 0.00793966 Ca2+ + 0.0544956 L-Tryptophan + 0.176189 L-Phenylalanine + 41.257 H+ + 0.11104 L-Tyrosine + 0.056954 L-Cysteine + 0.00793966 Tetrahydrofolate + 0.00793966 Cl- + 0.34746 L-Leucine + 0.0176587 dATP + 0.00793966 Putrescine + 0.0819482 L-Histidine + 0.161028 L-Proline + 0.148326 L-Asparagine + 0.00793966 Co2+ + 0.307716 L-Valine + 0.186842 L-Threonine + 0.00793966 Calomide + 0.00793966 10-Formyltetrahydrofolate + 0.00793966 K+ + 0.00793966 Riboflavin + 0.00921907 dGTP + 0.00793966 Mg + 0.00793966 Spermidine + 0.270429 L-Isoleucine + 0.00793966 5-Methyltetrahydrofolate + 0.00921907 dCTP + 0.0176587 TTP + 0.00793966 Siroheme + 0.00180606 Bactoprenyl diphosphate + 0.00793966 Fe2+ + 0.00793966 fe3 + 0.00180606 tcam + 0.00793966 ACP + 0.00793966 2-Demethylmenaquinone 8 + 0.00793966 Menaquinone 8 + 0.00858713 phosphatidylethanolamine dioctadecanoyl + 0.00858713 Phosphatidylglycerol dioctadecanoyl + 0.00793966 Ubiquinone-8 + 0.00180606 Peptidoglycan polymer (n subunits) + 0.00180606 glycerol teichoic acid (n=45), linked, unsubstituted + 0.00180606 glycerol teichoic acid (n=45), linked, D-ala substituted + 0.00180606 glycerol teichoic acid (n=45), linked, glucose substituted + 0.00858713 Diisoheptadecanoylphosphatidylethanolamine + 0.00858713 Dianteisoheptadecanoylphosphatidylethanolamine + 0.00858713 Diisoheptadecanoylphosphatidylglycerol + 0.00858713 Dianteisoheptadecanoylphosphatidylglycerol + 0.00180606 Stearoyllipoteichoic acid (n=24), linked, unsubstituted + 0.00180606 Isoheptadecanoyllipoteichoic acid (n=24), linked, unsubstituted + 0.00180606 Anteisoheptadecanoyllipoteichoic acid (n=24), linked, unsubstituted + 0.00180606 Stearoyllipoteichoic acid (n=24), linked, glucose substituted + 0.00180606 Isoheptadecanoyllipoteichoic acid (n=24), linked, glucose substituted + 0.00180606 Anteisoheptadecanoyllipoteichoic acid (n=24), linked, glucose substituted + 0.00180606 Stearoyllipoteichoic acid (n=24), linked, N-acetyl-D-glucosamine + 0.00180606 Isoheptadecanoyllipoteichoic acid (n=24), linked, N-acetyl-D-glucosamine + 0.00180606 Anteisoheptadecanoyllipoteichoic acid (n=24), linked, N-acetyl-D-glucosamine + 0.00180606 Stearoyllipoteichoic acid (n=24), linked, D-alanine substituted + 0.00180606 Isoheptadecanoyllipoteichoic acid (n=24), linked, D-alanine substituted + 0.00180606 Anteisoheptadecanoyllipoteichoic acid (n=24), linked, D-alanine substituted + 0.00858713 Stearoylcardiolipin (B. subtilis) + 0.00858713 Isoheptadecanoylcardiolipin (B. subtilis) + 0.00858713 Anteisoheptadecanoylcardiolipin (B. subtilis) + Protein biosynthesis + DNA replication + RNA transcription => 45.354 H2O + 41.257 ADP + 41.2491 Phosphate + 0.184902 PPi + 0.00793966 Dimethylbenzimidazole + 0.00793966 Cobinamide + Biomass + 0.00793966 apo-ACP + 0.00722423 Peptidoglycan polymer (n-1 subunits)